A KEGG organism pathway
Organism: Streptomyces subrutilus (Prokaryotes > Bacteria > Actinomycetota > Streptomyces) (part 2 of 3)
Genes are placed on KEGG's reference pathway by orthology. The organism may not use every step.

Reaction sequence 19:
4) Starch <=> Maltodextrin. Starch + n H2O <=> (n+1) Maltodextrin (R11261, EC 3.2.1.68). Catalysed by isoamylase: glgX (CP968_08065), glgX (CP968_10520).
5) Maltodextrin <=> 1-alpha-D-[(1->4)-alpha-D-Glucosyl](n-1)-alpha-D-glucopyranoside (R01824, EC 5.4.99.15). Catalysed by (1->4)-alpha-D-glucan 1-alpha-D-glucosylmutase: treY (CP968_08075).
6) 1-alpha-D-[(1->4)-alpha-D-Glucosyl](n-1)-alpha-D-glucopyranoside <=> alpha,alpha-Trehalose. 1-alpha-D-[(1->4)-alpha-D-Glucosyl](n-1)-alpha-D-glucopyranoside + H2O <=> alpha,alpha-Trehalose + Maltodextrin (R11256, EC 3.2.1.141). Catalysed by maltooligosyltrehalose trehalohydrolase: treZ (CP968_08090).

Reaction sequence 20:
1) Chorismate <=> Prephenate (R01715, EC 5.4.99.5). Catalysed by chorismate mutase: CP968_24720; chorismate mutase: CP968_13600.
2) Prephenate <=> Phenylpyruvate. Prephenate <=> Phenylpyruvate + H2O + CO2 (R01373, EC 4.2.1.51). Catalysed by prephenate dehydratase: pheA (CP968_17365).
3) Phenylpyruvate <=> L-Phenylalanine. L-Phenylalanine + 2-Oxoglutarate <=> Phenylpyruvate + L-Glutamate (R00694, EC 2.6.1.1, 2.6.1.9). Catalysed by aspartate aminotransferase: CP968_14220; aspartate aminotransferase: CP968_07050; histidinol-phosphate aminotransferase: hisC, CP968_24435, CP968_25300.

Reaction sequence 21 (genes listed for only part of it):
1) L-Glutamate + L-Cysteine => gamma-L-Glutamyl-L-cysteine. ATP + L-Glutamate + L-Cysteine <=> ADP + Orthophosphate + gamma-L-Glutamyl-L-cysteine (R00894, EC 6.3.2.2). Catalysed by glutamate---cysteine ligase: egtA (CP968_05385).
2) New starting compound: L-Histidine => Hercynine. L-Histidine + 3 S-Adenosyl-L-methionine + H+ <=> Hercynine + 3 S-Adenosyl-L-homocysteine (R01169, EC 2.1.1.44). Catalysed by L-histidine Nalpha-methyltransferase: egtD (CP968_05400).
3) gamma-L-Glutamyl-L-cysteine + Hercynine => gamma-L-Glutamyl-S-(hercyn-2-yl)-L-cysteine S-oxide. Hercynine + gamma-L-Glutamyl-L-cysteine + Oxygen <=> gamma-L-Glutamyl-S-(hercyn-2-yl)-L-cysteine S-oxide + H2O (R11013, EC 1.14.99.50). Catalysed by gamma-glutamyl hercynylcysteine S-oxide synthase: CP968_05390.
4) gamma-L-Glutamyl-S-(hercyn-2-yl)-L-cysteine S-oxide => S-(Hercyn-2-yl)-L-cysteine S-oxide. gamma-L-Glutamyl-S-(hercyn-2-yl)-L-cysteine S-oxide + H2O <=> S-(Hercyn-2-yl)-L-cysteine S-oxide + L-Glutamate (R11021, EC 3.5.1.118). Catalysed by gamma-glutamyl hercynylcysteine S-oxide hydrolase: egtC (CP968_05395).
5) S-(Hercyn-2-yl)-L-cysteine S-oxide => Ergothioneine. Reaction R11023. No gene is listed for this step.

Reaction sequence 22 (genes listed for only part of it):
1) Lycopene <=> gamma-Carotene (R05341, EC 5.5.1.19). Catalysed by lycopene beta-cyclase: CP968_03475.
2) gamma-Carotene <=> beta-Carotene (R03824, EC 5.5.1.19). Catalysed by lycopene beta-cyclase: CP968_03475.
3) beta-Carotene <=> beta-Cryptoxanthin. Reaction R07558. No gene is listed for this step.
4) beta-Cryptoxanthin <=> Zeaxanthin. Reaction R07559. No gene is listed for this step.

Further reactions:
  7,9,12-Octaketide intermediate 1 <=> 7,9,12-Octaketide intermediate 2. 7,9,12-Octaketide intermediate 1 + NADPH + H+ <=> 7,9,12-Octaketide intermediate 2 + NADP+ (R09262, EC 1.1.1.-). Catalysed by ketoreductase: CP968_00645.
  7,9,12-Octaketide intermediate 2 <=> 7,9,12-Octaketide intermediate 3. 7,9,12-Octaketide intermediate 2 <=> 7,9,12-Octaketide intermediate 3 + 2 H2O (R09265, EC 4.2.1.-). Catalysed by aromatase: CP968_00685.
  7,9,12-Octaketide intermediate 3 <=> Octaketide bicyclic intermediate. 7,9,12-Octaketide intermediate 3 <=> Octaketide bicyclic intermediate + H2O (R09305, EC 4.-.-.-). Catalysed by cyclase: CP968_26165.
  18-Carbamoyl-3,5,7,9,11,13,15,17-octaoxooctadecanoyl-[acp] <=> C-9 Reduced nonaketamide. 18-Carbamoyl-3,5,7,9,11,13,15,17-octaoxooctadecanoyl-[acp] + NADPH + H+ <=> C-9 Reduced nonaketamide + NADP+ (R06642, EC 1.1.1.-). Catalysed by ketoreductase: CP968_00645.
  7,9,12-Decaketide intermediate 1 <=> 7,9,12-Decaketide intermediate 2. 7,9,12-Decaketide intermediate 1 + NADPH + H+ <=> 7,9,12-Decaketide intermediate 2 + NADP+ (R09263, EC 1.1.1.-). Catalysed by ketoreductase: CP968_00645.
  OPC8-CoA <=> trans-2-Enoyl-OPC8-CoA. OPC8-CoA + FAD <=> trans-2-Enoyl-OPC8-CoA + FADH2 (R07888, EC 1.3.3.6). Catalysed by acyl-CoA oxidase: CP968_32710.
  3-Oxo-OPC8-CoA <=> OPC6-CoA. OPC6-CoA + Acetyl-CoA <=> CoA + 3-Oxo-OPC8-CoA (R07891, EC 2.3.1.16). Catalysed by acetyl-CoA acyltransferase: CP968_23115, CP968_24635, CP968_08255, CP968_23270.
  OPC6-CoA <=> trans-2-Enoyl-OPC6-CoA. OPC6-CoA + FAD <=> trans-2-Enoyl-OPC6-CoA + FADH2 (R07892, EC 1.3.3.6). Catalysed by acyl-CoA oxidase: CP968_32710.
  3-Oxo-OPC6-CoA <=> OPC4-CoA. OPC4-CoA + Acetyl-CoA <=> CoA + 3-Oxo-OPC6-CoA (R07895, EC 2.3.1.16). Catalysed by acetyl-CoA acyltransferase: CP968_23115, CP968_24635, CP968_08255, CP968_23270.
  OPC4-CoA <=> trans-2-Enoyl-OPC4-CoA. OPC4-CoA + FAD <=> trans-2-Enoyl-OPC4-CoA + FADH2 (R07896, EC 1.3.3.6). Catalysed by acyl-CoA oxidase: CP968_32710.
  3-Oxo-OPC4-CoA <=> (+)-7-Isojasmonic acid CoA. (+)-7-Isojasmonic acid CoA + Acetyl-CoA <=> CoA + 3-Oxo-OPC4-CoA (R07899, EC 2.3.1.16). Catalysed by acetyl-CoA acyltransferase: CP968_23115, CP968_24635, CP968_08255, CP968_23270.
  Acetyl-CoA <=> Acetoacetyl-CoA. 2 Acetyl-CoA <=> CoA + Acetoacetyl-CoA (R00238, EC 2.3.1.16, 2.3.1.9). Catalysed by acetyl-CoA C-acetyltransferase: CP968_06560, CP968_10780, CP968_20120, CP968_23115, CP968_24635, CP968_29960; acetyl-CoA acyltransferase: CP968_23115, CP968_24635, CP968_08255, CP968_23270.
  trans-Anhydromevalonate 5-phosphate <=> Isopentenyl phosphate. trans-Anhydromevalonate 5-phosphate <=> Isopentenyl phosphate + CO2 (R12895, EC 4.1.1.126). Catalysed by flavin prenyltransferase: CP968_14650.
  Chorismate <=> 2-Amino-2-deoxyisochorismate. 2-Amino-2-deoxyisochorismate + L-Glutamate <=> Chorismate + L-Glutamine (R08956, EC 2.6.1.86). Catalysed by 2-amino-4-deoxychorismate synthase: CP968_24085.
  L-Prolyl-[pcp] <=> Pyrrole-2-carbonyl-[pcp]. L-Prolyl-[pcp] + 2 Electron-transferring flavoprotein <=> Pyrrole-2-carbonyl-[pcp] + 2 Reduced electron-transferring flavoprotein (R06747, EC 1.3.8.14). Catalysed by L-prolyl-PCP dehydrogenase: CP968_00515.
  Demethylmenaquinol <=> Menaquinol. Demethylmenaquinol + S-Adenosyl-L-methionine <=> Menaquinol + S-Adenosyl-L-homocysteine (R09736, EC 2.1.1.163). Catalysed by demethylmenaquinone methyltransferase / 2-methoxy-6-polyprenyl-1,4-benzoquinol methylase: CP968_14545.
  4-Hydroxybenzoate + all-trans-Polyprenyl diphosphate <=> 4-Hydroxy-3-polyprenylbenzoate. all-trans-Polyprenyl diphosphate + 4-Hydroxybenzoate <=> 4-Hydroxy-3-polyprenylbenzoate + Diphosphate (R05000, EC 2.5.1.39). Catalysed by 4-hydroxybenzoate polyprenyltransferase: CP968_14655.
  4-Hydroxy-3-polyprenylbenzoate <=> 2-Polyprenylphenol. 2-Polyprenylphenol + CO2 <=> 4-Hydroxy-3-polyprenylbenzoate (R04985, EC 4.1.1.98). Catalysed by 4-hydroxy-3-polyprenylbenzoate decarboxylase: CP968_14665; flavin prenyltransferase: CP968_14650.
  2-Methoxy-6-all-trans-polyprenyl-1,4-benzoquinol <=> 5-Methoxy-2-methyl-3-(all-trans-polyprenyl)benzene-1,4-diol. S-Adenosyl-L-methionine + 2-Methoxy-6-all-trans-polyprenyl-1,4-benzoquinol <=> S-Adenosyl-L-homocysteine + 5-Methoxy-2-methyl-3-(all-trans-polyprenyl)benzene-1,4-diol (R09737, EC 2.1.1.201). Catalysed by demethylmenaquinone methyltransferase / 2-methoxy-6-polyprenyl-1,4-benzoquinol methylase: CP968_14545.
  D-Fructose 6-phosphate <=> D-Mannose 6-phosphate. D-Mannose 6-phosphate <=> D-Fructose 6-phosphate (R00772, EC 5.3.1.8). Catalysed by mannose-6-phosphate isomerase: manA (CP968_20355).
  D-Mannose 6-phosphate <=> D-Mannose 1-phosphate (R01818, EC 5.4.2.8). Catalysed by phosphomannomutase: CP968_13040, CP968_20340; mannose-1-phosphate guanylyltransferase / phosphomannomutase: CP968_27715.
  D-Mannose 1-phosphate <=> GDP-mannose. GTP + D-Mannose 1-phosphate <=> Diphosphate + GDP-mannose (R00885, EC 2.7.7.13). Catalysed by mannose-1-phosphate guanylyltransferase: CP968_20240; mannose-1-phosphate guanylyltransferase / phosphomannomutase: CP968_27715.
  Isopenicillin N <=> Penicillin N (R04147, EC 5.1.1.17). Catalysed by isopenicillin-N epimerase: CP968_06165.
  Anthranilate <=> Anthraniloyl-CoA. ATP + Anthranilate + CoA <=> AMP + Diphosphate + Anthraniloyl-CoA (R00982, EC 6.2.1.32). Catalysed by 2-aminobenzoate-CoA ligase: CP968_08530.
  Anthraniloyl-CoA <=> 2-Methylquinolin-4-ol. Anthraniloyl-CoA + 2 Malonyl-CoA <=> 2-Methylquinolin-4-ol + 3 CO2 + 3 CoA (R12049, EC 2.3.1.-). Catalysed by acyl carrier protein: CP968_03530, CP968_16700, CP968_22875, CP968_30510.
  Indoleglycerol phosphate <=> Indole. Indoleglycerol phosphate <=> Indole + D-Glyceraldehyde 3-phosphate (R02340, EC 4.2.1.20). Catalysed by tryptophan synthase alpha chain: trpA, CP968_24510; tryptophan synthase beta chain: trpB.
  L-Methionine <=> S-Adenosyl-L-methionine. Orthophosphate + Diphosphate + S-Adenosyl-L-methionine <=> ATP + L-Methionine + H2O (R00177, EC 2.5.1.6). Catalysed by S-adenosylmethionine synthetase: CP968_00465, CP968_05155, CP968_27225.
  L-4-Hydroxyphenylglycine + L-Arginine + L-Serine <=> Nocardicin G. 5 ATP + 3 L-4-Hydroxyphenylglycine + L-Arginine + L-Serine + H2O <=> 5 AMP + 5 Diphosphate + Nocardicin G + L-4-Hydroxyphenylglycyl-L-arginine (R10880). Catalysed by MbtH protein: CP968_01995, CP968_04375, CP968_04430, CP968_04565, CP968_32205.
  2-Hydroxy-5-methyl-1-naphthoate <=> 2,7-Dihydroxy-5-methyl-1-naphthoate. 2-Hydroxy-5-methyl-1-naphthoate + 2 Reduced ferredoxin + 2 H+ + Oxygen <=> 2,7-Dihydroxy-5-methyl-1-naphthoate + 2 Oxidized ferredoxin + H2O (R10796, EC 1.14.15.31). Catalysed by 2-hydroxy-5-methyl-1-naphthoate 7-hydroxylase: CP968_03305, CP968_05965, CP968_30745.
  delta-Carotene <=> alpha-Carotene (R06962, EC 5.5.1.19). Catalysed by lycopene beta-cyclase: CP968_03475.
  Fe-coproporphyrin III <=> Heme. Fe-coproporphyrin III + 2 Hydrogen peroxide <=> Heme + 2 CO2 + 4 H2O (R11522, EC 1.3.98.5). Catalysed by hydrogen peroxide-dependent heme synthase: CP968_08215.
  L-Arogenate <=> L-Phenylalanine. L-Arogenate <=> L-Phenylalanine + H2O + CO2 (R00691, EC 4.2.1.51). Catalysed by prephenate dehydratase: pheA.
  Cadaverine => N-Hydroxycadaverine. Cadaverine + FADH2 + Oxygen <=> N-Hydroxycadaverine + FAD + H2O (R13598, EC 1.14.13.-). Catalysed by putrescine/cadaverine/1,3-diaminopropane N-hydroxylase: CP968_24735.
  trans,trans-Farnesyl diphosphate <=> di-trans,poly-cis-Undecaprenyl diphosphate. trans,trans-Farnesyl diphosphate + 8 Isopentenyl diphosphate <=> di-trans,poly-cis-Undecaprenyl diphosphate + 8 Diphosphate (R06447, EC 2.5.1.31). Catalysed by undecaprenyl diphosphate synthase: uppS (CP968_05645), CP968_22480.
  trans,trans-Farnesyl diphosphate <=> (1E,4S,5E,7R)-Germacra-1(10),5-dien-11-ol. trans,trans-Farnesyl diphosphate + H2O <=> (1E,4S,5E,7R)-Germacra-1(10),5-dien-11-ol + Diphosphate (R07647, EC 4.2.3.22). Catalysed by germacradienol/geosmin synthase: CP968_07850.
  (1E,4S,5E,7R)-Germacra-1(10),5-dien-11-ol <=> Geosmin. (1E,4S,5E,7R)-Germacra-1(10),5-dien-11-ol + H2O <=> Geosmin + Acetone (R09487, EC 4.1.99.16). Catalysed by germacradienol/geosmin synthase: CP968_07850.
  trans,trans-Farnesyl diphosphate <=> (+)-epi-Isozizaene. trans,trans-Farnesyl diphosphate <=> (+)-epi-Isozizaene + Diphosphate (R07830, EC 4.2.3.37). Catalysed by epi-isozizaene synthase: CP968_00775.
  Acyl-carrier protein + Malonyl-CoA <=> Malonyl-[acyl-carrier protein]. Malonyl-CoA + Acyl-carrier protein <=> CoA + Malonyl-[acyl-carrier protein] (R01626, EC 2.3.1.39). Catalysed by [acyl-carrier-protein] S-malonyltransferase: CP968_22885.
  Ultra-long-chain mono-unsaturated trans-2-enoyl-[acyl-carrier protein] <=> Ultra-long-chain mono-unsaturated acyl-[acyl-carrier protein]. Ultra-long-chain mono-unsaturated acyl-[acyl-carrier protein] + NAD+ <=> Ultra-long-chain mono-unsaturated trans-2-enoyl-[acyl-carrier protein] + NADH + H+ (R13269, EC 1.3.1.118). Catalysed by meromycolic acid enoyl-[acyl-carrier protein] reductase: fabI (CP968_25520).
  Ultra-long-chain di-unsaturated trans-2-enoyl-[acyl-carrier protein] <=> Ultra-long-chain di-unsaturated acyl-[acyl-carrier protein]. Ultra-long-chain di-unsaturated acyl-[acyl-carrier protein] + NAD+ <=> Ultra-long-chain di-unsaturated trans-2-enoyl-[acyl-carrier protein] + NADH + H+ (R13273, EC 1.3.1.118). Catalysed by meromycolic acid enoyl-[acyl-carrier protein] reductase: fabI.
  7,9,12-Decaketide intermediate 4 <=> 7,9,12-Decaketide intermediate 5. 7,9,12-Decaketide intermediate 4 + NADPH + H+ <=> 7,9,12-Decaketide intermediate 5 + NADP+ (R09264, EC 1.1.1.-). Catalysed by ketoreductase: CP968_00645.
  Acetyl-CoA <=> Malonyl-CoA. ATP + Acetyl-CoA + HCO3- <=> ADP + Orthophosphate + Malonyl-CoA (R00742, EC 6.4.1.2). Catalysed by acetyl-CoA/propionyl-CoA/long-chain acyl-CoA carboxylase, biotin carboxylase, biotin carboxyl carrier protein: CP968_13000.
  Acetaldehyde <=> Acetate. Acetaldehyde + NAD+ + H2O <=> Acetate + NADH + H+ (R00710, EC 1.2.1.3). Catalysed by aldehyde dehydrogenase (NAD+): CP968_02960, CP968_13080, CP968_15310, CP968_23155, CP968_26075, CP968_27935, CP968_32190.
  Acetate <=> Acetyl-CoA. ATP + Acetate + CoA <=> AMP + Diphosphate + Acetyl-CoA (R00235, EC 6.2.1.1). Catalysed by acetyl-CoA synthetase: CP968_07400, acs (CP968_15485).
  Propanoyl-CoA + Acetyl-CoA <=> 2-Methylacetoacetyl-CoA. Propanoyl-CoA + Acetyl-CoA <=> CoA + 2-Methylacetoacetyl-CoA (R00927, EC 2.3.1.16). Catalysed by acetyl-CoA acyltransferase: CP968_23115, CP968_24635, CP968_08255, CP968_23270.
  cis-beta-D-Glucosyl-2-hydroxycinnamate <=> cis-2-Hydroxycinnamate. cis-beta-D-Glucosyl-2-hydroxycinnamate + H2O <=> cis-2-Hydroxycinnamate + D-Glucose (R04998, EC 3.2.1.21). Catalysed by beta-glucosidase: CP968_22855, CP968_28150, CP968_30165; beta-glucosidase: CP968_21290, CP968_30195.
  Acetaldehyde <=> Acetate. Acetaldehyde + NADP+ + H2O <=> Acetate + NADPH + H+ (R00711, EC 1.2.1.-). Catalysed by aldehyde dehydrogenase: CP968_28935.
  Malonyl-CoA <=> Dodecanoyl-[acyl-carrier protein]. Malonyl-CoA + Acetyl-CoA <=> Dodecanoyl-[acyl-carrier protein] (R11671). Catalysed by 3-oxoacyl-[acyl-carrier protein] reductase: CP968_00570, CP968_09205, fabG (CP968_16715), CP968_24625, CP968_25405, fabG (CP968_25515), CP968_27880; [acyl-carrier-protein] S-malonyltransferase: CP968_22885.
  L-Aspartate <=> Oxaloacetate. L-Aspartate + 2-Oxoglutarate <=> Oxaloacetate + L-Glutamate (R00355, EC 2.6.1.1). Catalysed by aspartate aminotransferase: CP968_14220; aspartate aminotransferase: CP968_07050.
  Phosphoenolpyruvate + Glycerone <=> Pyruvate + Glycerone phosphate (R01012, EC 2.7.1.121). Catalysed by phosphoenolpyruvate---glycerone phosphotransferase subunit DhaK: dhaK (CP968_00335), dhaK (CP968_28810).
  Glycerone phosphate <=> sn-Glycerol 1-phosphate. sn-Glycerol 1-phosphate + NAD+ <=> Glycerone phosphate + NADH + H+ (R05679, EC 1.1.1.261). Catalysed by glycerol-1-phosphate dehydrogenase [NAD(P)+]: CP968_06385.
  Glycerone phosphate <=> sn-Glycerol 1-phosphate. sn-Glycerol 1-phosphate + NADP+ <=> Glycerone phosphate + NADPH + H+ (R05680, EC 1.1.1.261). Catalysed by glycerol-1-phosphate dehydrogenase [NAD(P)+]: CP968_06385.
  Pyruvate <=> Phosphoenolpyruvate. ATP + Pyruvate <=> ADP + Phosphoenolpyruvate (R00200, EC 2.7.1.40). Catalysed by pyruvate kinase: pyk (CP968_10670), pyk (CP968_24750).
  Pyruvate <=> Acetyl-CoA. Pyruvate + CoA + NAD+ <=> Acetyl-CoA + CO2 + NADH + H+ (R00209, EC 1.2.1.104). Catalysed by pyruvate dehydrogenase E1 component: aceE (CP968_22945), aceE (CP968_23765); dihydrolipoyl dehydrogenase: lpdA; pyruvate dehydrogenase E2 component (dihydrolipoyllysine-residue acetyltransferase): sucB (CP968_23775).
  Pyruvate <=> Acetyl-CoA. 2 Reduced ferredoxin + Acetyl-CoA + CO2 + 2 H+ <=> 2 Oxidized ferredoxin + Pyruvate + CoA (R01196, EC 1.2.7.11). Catalysed by 2-oxoglutarate/2-oxoacid ferredoxin oxidoreductase subunit alpha: CP968_14380; 2-oxoglutarate/2-oxoacid ferredoxin oxidoreductase subunit beta: CP968_14385.
  Oxaloacetate <=> Phosphoenolpyruvate. GTP + Oxaloacetate <=> GDP + Phosphoenolpyruvate + CO2 (R00431, EC 4.1.1.32). Catalysed by phosphoenolpyruvate carboxykinase (GTP): CP968_12800.
  Oxaloacetate <=> Phosphoenolpyruvate. ITP + Oxaloacetate <=> IDP + Phosphoenolpyruvate + CO2 (R00726, EC 4.1.1.32). Catalysed by phosphoenolpyruvate carboxykinase (GTP): CP968_12800.
  4-Coumarate <=> 4-Hydroxystyrene. 4-Coumarate <=> 4-Hydroxystyrene + CO2 (R02952, EC 4.1.1.102). Catalysed by flavin prenyltransferase: CP968_14650.
  Sinapyl alcohol <=> Syringyl lignin (R03919, EC 1.11.1.21). Catalysed by catalase-peroxidase: katG (CP968_28605).
  Dopamine <=> 3,4-Dihydroxyphenylacetaldehyde. Dopamine + H2O + Oxygen <=> 3,4-Dihydroxyphenylacetaldehyde + Ammonia + Hydrogen peroxide (R04300, EC 1.4.3.4). Catalysed by monoamine oxidase: CP968_16005.
  L-Tyrosine <=> 3,4-Dihydroxy-L-phenylalanine. L-Tyrosine + Oxygen <=> 3,4-Dihydroxy-L-phenylalanine + H2O (R00731, EC 1.14.18.1). Catalysed by tyrosinase: CP968_03800, CP968_03850.
  L-Tyrosine <=> 3-(4-Hydroxyphenyl)pyruvate. L-Tyrosine + 2-Oxoglutarate <=> 3-(4-Hydroxyphenyl)pyruvate + L-Glutamate (R00734, EC 2.6.1.1, 2.6.1.9). Catalysed by aspartate aminotransferase: CP968_14220; aspartate aminotransferase: CP968_07050; histidinol-phosphate aminotransferase: hisC, CP968_24435, CP968_25300.
  Tyramine <=> Dopamine. Tyramine + Oxygen + NADH + H+ <=> Dopamine + NAD+ + H2O (R02383, EC 1.14.18.1). Catalysed by tyrosinase: CP968_03800, CP968_03850.
  Coniferyl alcohol <=> Guaiacyl lignin (R02596, EC 1.11.1.21). Catalysed by catalase-peroxidase: katG.
  4-Coumaryl alcohol <=> p-Hydroxyphenyl lignin (R04007, EC 1.11.1.21). Catalysed by catalase-peroxidase: katG.
  all-trans-Neurosporene <=> beta-Zeacarotene (R04801, EC 5.5.1.19). Catalysed by lycopene beta-cyclase: CP968_03475.
  Isopentenyl diphosphate + Geranyl diphosphate <=> 2-cis,6-trans-Farnesyl diphosphate. Geranyl diphosphate + Isopentenyl diphosphate <=> 2-cis,6-trans-Farnesyl diphosphate + Diphosphate (R08528, EC 2.5.1.68). Catalysed by short-chain Z-isoprenyl diphosphate synthase: CP968_12550.
  Dimethylallyl diphosphate <=> tRNA containing 6-isopentenyladenosine. Dimethylallyl diphosphate + tRNA adenine <=> Diphosphate + tRNA containing 6-isopentenyladenosine (R01122, EC 2.5.1.75). Catalysed by tRNA dimethylallyltransferase: miaA (CP968_09065).
  Dimethylallyl diphosphate <=> 1-Hydroxy-2-methyl-2-butenyl 4-diphosphate. Dimethylallyl diphosphate + 2 Oxidized ferredoxin + H2O <=> 1-Hydroxy-2-methyl-2-butenyl 4-diphosphate + 2 Reduced ferredoxin + 2 H+ (R08210, EC 1.17.7.4). Catalysed by 4-hydroxy-3-methylbut-2-en-1-yl diphosphate reductase: CP968_12400.
  Chorismate <=> 3-[(1-Carboxyvinyl)oxy]benzoate. Chorismate <=> 3-[(1-Carboxyvinyl)oxy]benzoate + H2O (R10666, EC 4.2.1.151). Catalysed by chorismate dehydratase: CP968_14570.
  3-[(1-Carboxyvinyl)oxy]benzoate <=> 6-Amino-6-deoxyfutalosine. S-Adenosyl-L-methionine + 3-[(1-Carboxyvinyl)oxy]benzoate + H2O <=> 6-Amino-6-deoxyfutalosine + L-Methionine + HCO3- (R10667, EC 2.5.1.120). Catalysed by aminodeoxyfutalosine synthase: mqnE (CP968_14640).
  Dehypoxanthine futalosine <=> Cyclic dehypoxanthine futalosine. Dehypoxanthine futalosine + S-Adenosyl-L-methionine <=> Cyclic dehypoxanthine futalosine + 5'-Deoxyadenosine + L-Methionine (R08588, EC 1.21.98.1). Catalysed by cyclic dehypoxanthinyl futalosine synthase: mqnC (CP968_14565).
  Cyclic dehypoxanthine futalosine <=> 1,4-Dihydroxy-6-naphthoate. Cyclic dehypoxanthine futalosine <=> 1,4-Dihydroxy-6-naphthoate + Glycerone (R08589, EC 4.1.99.29). Catalysed by 5,8-dihydroxy-2-naphthoate synthase: CP968_18840.
  Menaquinone <=> Menaquinol. Menaquinone + H+ + NADH <=> Menaquinol + NAD+ (R02964, EC 1.6.5.2). Catalysed by NAD(P)H dehydrogenase (quinone): CP968_09860, CP968_15805; NAD(P)H dehydrogenase (quinone): CP968_14390.
  6-Amino-6-deoxyfutalosine <=> Futalosine. 6-Amino-6-deoxyfutalosine + H2O <=> Futalosine + Ammonia (R10695, EC 3.5.4.40). Catalysed by aminodeoxyfutalosine deaminase: CP968_09565.
  Futalosine <=> Dehypoxanthine futalosine. Futalosine + H2O <=> Dehypoxanthine futalosine + Hypoxanthine (R08587, EC 3.2.2.26). Catalysed by futalosine hydrolase: CP968_18845.
  2,3-Dihydroxybenzoate <=> Enterochelin. 6 ATP + 3 2,3-Dihydroxybenzoate + 3 L-Serine <=> Enterochelin + 6 AMP + 6 Diphosphate (R07644, EC 6.3.2.14). Catalysed by 2,3-dihydroxybenzoate---[aryl-carrier protein] ligase: CP968_19220.
  Phylloquinol <=> Phylloquinone. Phylloquinone + NADH + H+ <=> Phylloquinol + NAD+ (R03816, EC 1.6.5.2). Catalysed by NAD(P)H dehydrogenase (quinone): CP968_09860, CP968_15805; NAD(P)H dehydrogenase (quinone): CP968_14390.
  L-Valine <=> 3-Methyl-2-oxobutanoic acid. L-Valine + Pyruvate <=> 3-Methyl-2-oxobutanoic acid + L-Alanine (R01215, EC 2.6.1.66). Catalysed by alanine-synthesizing transaminase: CP968_12765.
  L-Valine <=> 3-Methyl-2-oxobutanoic acid. L-Valine + H2O + NAD+ <=> 3-Methyl-2-oxobutanoic acid + Ammonia + NADH + H+ (R01434, EC 1.4.1.23, 1.4.1.9). Catalysed by leucine dehydrogenase: CP968_01880; valine dehydrogenase (NAD+): CP968_17920.
  L-Isoleucine <=> (S)-3-Methyl-2-oxopentanoic acid. L-Isoleucine + NAD+ + H2O <=> (S)-3-Methyl-2-oxopentanoic acid + Ammonia + NADH + H+ (R02196, EC 1.4.1.9). Catalysed by leucine dehydrogenase: CP968_01880.
  L-Histidine <=> Histamine. L-Histidine <=> Histamine + CO2 (R01167, EC 4.1.1.22). Catalysed by histidine decarboxylase: CP968_33130.
  2-Oxoglutarate <=> Succinyl-CoA. 2 Reduced ferredoxin + Succinyl-CoA + CO2 + 2 H+ <=> 2 Oxidized ferredoxin + 2-Oxoglutarate + CoA (R01197, EC 1.2.7.11, 1.2.7.3). Catalysed by 2-oxoglutarate/2-oxoacid ferredoxin oxidoreductase subunit alpha: CP968_14380; 2-oxoglutarate/2-oxoacid ferredoxin oxidoreductase subunit beta: CP968_14385.
  2-Oxoglutarate <=> Succinyl-CoA. 2-Oxoglutarate + CoA + NAD+ <=> Succinyl-CoA + CO2 + NADH + H+ (R08549, EC 1.2.1.105). Catalysed by dihydrolipoyl dehydrogenase: lpdA; multifunctional 2-oxoglutarate metabolism enzyme: CP968_11395.
  L-Glutamate <=> 2-Oxoglutarate. 2 L-Glutamate + NADP+ <=> L-Glutamine + 2-Oxoglutarate + NADPH + H+ (R00114, EC 1.4.1.13). Catalysed by glutamate synthase (NADPH) large chain: CP968_24565; glutamate synthase (NADPH) small chain: CP968_24570, CP968_33550.
  L-Glutamate <=> L-Glutamyl 5-phosphate. ATP + L-Glutamate <=> ADP + L-Glutamyl 5-phosphate (R00239, EC 2.7.2.11). Catalysed by glutamate 5-kinase: CP968_22220.
  L-Glutamate <=> N-Acetyl-L-glutamate. Acetyl-CoA + L-Glutamate <=> CoA + N-Acetyl-L-glutamate (R00259, EC 2.3.1.1). Catalysed by amino-acid N-acetyltransferase: CP968_15075; glutamate N-acetyltransferase / amino-acid N-acetyltransferase: argJ (CP968_26660); N-acetylglutamate synthase: CP968_12170.
  N-Acetyl-L-glutamate <=> N-Acetyl-L-glutamate 5-phosphate. ATP + N-Acetyl-L-glutamate <=> ADP + N-Acetyl-L-glutamate 5-phosphate (R02649, EC 2.7.2.8). Catalysed by acetylglutamate kinase: argB (CP968_04600), argB (CP968_26665).
  L-Glutamate + L-Aspartate 4-semialdehyde <=> 2-Oxoglutarate + L-2,4-Diaminobutanoate (R06977, EC 2.6.1.76). Catalysed by diaminobutyrate-2-oxoglutarate transaminase: CP968_09030, ectB (CP968_31750).
  Links L-2,4-Diaminobutanoate and 1,3-Diaminopropane. L-2,4-Diaminobutanoate <=> 1,3-Diaminopropane + CO2 (R07650, EC 4.1.1.86). Catalysed by L-2,4-diaminobutyrate decarboxylase: CP968_02830, CP968_24730.
  Uroporphyrinogen I <=> Coproporphyrinogen I. Uroporphyrinogen I <=> Coproporphyrinogen I + 4 CO2 (R04972, EC 4.1.1.37). Catalysed by uroporphyrinogen decarboxylase: hemE.
  Coproporphyrinogen III <=> Coproporphyrin III. Coproporphyrinogen III + 3 Oxygen <=> Coproporphyrin III + 3 Hydrogen peroxide (R04178, EC 1.3.3.15). Catalysed by protoporphyrinogen/coproporphyrinogen III oxidase: hemG.
  Protoporphyrin <=> Magnesium protoporphyrin. ATP + Protoporphyrin + Magnesium cation + H2O <=> ADP + Orthophosphate + Magnesium protoporphyrin + 2 H+ (R03877, EC 6.6.1.1). Catalysed by magnesium chelatase subunit D: CP968_25320.
  Heme <=> Heme O. Heme + H2O + trans,trans-Farnesyl diphosphate <=> Heme O + Diphosphate (R07411, EC 2.5.1.141). Catalysed by heme o synthase: CP968_25110.
  Heme <=> Biliverdin. Heme + 6 Reduced ferredoxin + 3 Oxygen + 6 H+ <=> Biliverdin + Fe2+ + CO + 6 Oxidized ferredoxin + 3 H2O (R11579, EC 1.14.15.20). Catalysed by heme oxygenase (biliverdin-producing, ferredoxin): CP968_23425.
  3-Phospho-D-glycerate <=> 3-Phospho-D-glyceroyl phosphate. ATP + 3-Phospho-D-glycerate <=> ADP + 3-Phospho-D-glyceroyl phosphate (R01512, EC 2.7.2.3). Catalysed by phosphoglycerate kinase: CP968_25060.
  3-Phospho-D-glycerate <=> 3-Phosphonooxypyruvate. 3-Phospho-D-glycerate + NAD+ <=> 3-Phosphonooxypyruvate + NADH + H+ (R01513, EC 1.1.1.95). Catalysed by D-3-phosphoglycerate dehydrogenase / 2-oxoglutarate reductase: CP968_10170.
  L-Serine <=> Pyruvate. L-Serine <=> Pyruvate + Ammonia (R00220, EC 4.3.1.17, 4.3.1.19). Catalysed by L-serine dehydratase: CP968_10435; threonine dehydratase: CP968_05920, CP968_12880.
  L-Serine <=> O-Phospho-L-serine. O-Phospho-L-serine + H2O <=> L-Serine + Orthophosphate (R00582, EC 3.1.3.3). Catalysed by phosphoserine phosphatase: CP968_17165, serB (CP968_25550).
  O-Phospho-L-serine <=> 3-Phosphonooxypyruvate. O-Phospho-L-serine + 2-Oxoglutarate <=> 3-Phosphonooxypyruvate + L-Glutamate (R04173, EC 2.6.1.52). Catalysed by phosphoserine aminotransferase: serC (CP968_18935).
  L-Serine <=> L-Cysteine. L-Serine + Hydrogen sulfide <=> L-Cysteine + H2O (R00891, EC 4.2.1.22). Catalysed by cystathionine beta-synthase: CP968_20130.
  L-Serine <=> L-Cystathionine. L-Serine + L-Homocysteine <=> L-Cystathionine + H2O (R01290, EC 4.2.1.22). Catalysed by cystathionine beta-synthase: CP968_20130.
  L-Cystathionine <=> L-Cysteine. L-Cystathionine + H2O <=> L-Cysteine + Ammonia + 2-Oxobutanoate (R01001, EC 4.4.1.1). Catalysed by cystathionine gamma-lyase: CP968_17185.
  L-Homocysteine <=> L-Methionine. 5-Methyltetrahydrofolate + L-Homocysteine <=> Tetrahydrofolate + L-Methionine (R00946, EC 2.1.1.13). Catalysed by 5-methyltetrahydrofolate--homocysteine methyltransferase: metH (CP968_00455), metH (CP968_26310).
  2-(2'-Methylthio)ethylmalic acid <=> 3-(2'-Methylthio)ethylmalic acid (R08620, EC 4.2.1.170). Catalysed by 3-isopropylmalate/(R)-2-methylmalate dehydratase large subunit: leuC.
  2-Oxo-5-methylthiopentanoic acid <=> Homomethionine. 2-Oxo-5-methylthiopentanoic acid + L-Amino acid <=> Homomethionine + 2-Oxo acid (R08622, EC 2.6.1.-). Catalysed by branched-chain amino acid aminotransferase: CP968_10120, CP968_26845.
  L-Homocysteine <=> L-Methionine. 5-Methyltetrahydropteroyltri-L-glutamate + L-Homocysteine <=> Tetrahydropteroyltri-L-glutamate + L-Methionine (R04405, EC 2.1.1.14). Catalysed by 5-methyltetrahydropteroyltriglutamate--homocysteine methyltransferase: CP968_29745.
  L-Homocysteine <=> L-Methionine. S-Methyl-L-methionine + L-Homocysteine <=> 2 L-Methionine (R11063, EC 2.1.1.10). Catalysed by homocysteine S-methyltransferase: CP968_08580.
  D-Glycerate <=> 2-Phospho-D-glycerate. D-Glycerate + ATP <=> 2-Phospho-D-glycerate + ADP (R08572, EC 2.7.1.165). Catalysed by glycerate 2-kinase: CP968_07035.
  2-Phospho-D-glycerate <=> Phosphoenolpyruvate. 2-Phospho-D-glycerate <=> Phosphoenolpyruvate + H2O (R00658, EC 4.2.1.11). Catalysed by enolase 1/2/3: CP968_20055.
  2-Phospho-D-glycerate <=> 3-Phospho-D-glycerate (R01518, EC 5.4.2.11). Catalysed by 2,3-bisphosphoglycerate-dependent phosphoglycerate mutase: CP968_18460; 2,3-bisphosphoglycerate-dependent phosphoglycerate mutase: CP968_05095.
  Ammonia <=> L-Glutamine. L-Glutamine + H2O <=> L-Glutamate + Ammonia (R00256, EC 3.5.1.2, 6.3.5.5). Catalysed by glutaminase: CP968_04840, CP968_14540; carbamoyl-phosphate synthase large subunit: CP968_27190; carbamoyl-phosphate synthase small subunit: CP968_27185; phosphoribosylformylglycinamidine synthase subunit PurQ / glutaminase: purQ (CP968_17875).
  L-Proline <=> (S)-1-Pyrroline-5-carboxylate. L-Proline + NAD+ <=> (S)-1-Pyrroline-5-carboxylate + NADH + H+ (R01248, EC 1.5.1.2). Catalysed by pyrroline-5-carboxylate reductase: proC (CP968_14935).
  L-Proline <=> (S)-1-Pyrroline-5-carboxylate. L-Proline + NADP+ <=> (S)-1-Pyrroline-5-carboxylate + NADPH + H+ (R01251, EC 1.5.1.2). Catalysed by pyrroline-5-carboxylate reductase: proC.
  L-Proline <=> (S)-1-Pyrroline-5-carboxylate. L-Proline + Quinone <=> (S)-1-Pyrroline-5-carboxylate + Hydroquinone (R01253, EC 1.5.5.2). Catalysed by proline dehydrogenase: CP968_10150.
  ATP + Glycerol <=> ADP + sn-Glycerol 3-phosphate (R00847, EC 2.7.1.30). Catalysed by glycerol kinase: glpK (CP968_00325), glpK (CP968_26295).
  Links sn-Glycerol 3-phosphate and Glycerol. sn-Glycerol 3-phosphate + H2O <=> Glycerol + Orthophosphate (R00841, EC 3.1.3.21). Catalysed by glycerol-1-phosphatase: CP968_25660.
  Links D-Glyceraldehyde and D-Glycerate. D-Glyceraldehyde + NAD+ + H2O <=> D-Glycerate + NADH + H+ (R01752, EC 1.2.1.3). Catalysed by aldehyde dehydrogenase (NAD+): CP968_02960, CP968_13080, CP968_15310, CP968_23155, CP968_26075, CP968_27935, CP968_32190.
  Phosphatidate <=> CDP-diacylglycerol. CDP-diacylglycerol + H2O <=> CMP + Phosphatidate (R01797, EC 3.6.1.26). Catalysed by CDP-diacylglycerol pyrophosphatase: CP968_03450.
  CDP-diacylglycerol <=> Phosphatidylserine. CDP-diacylglycerol + L-Serine <=> CMP + Phosphatidylserine (R01800, EC 2.7.8.8). Catalysed by CDP-diacylglycerol---serine O-phosphatidyltransferase: pssA (CP968_07005).
  Phosphatidylserine <=> Phosphatidylethanolamine. Phosphatidylserine <=> Phosphatidylethanolamine + CO2 (R02055, EC 4.1.1.65). Catalysed by phosphatidylserine decarboxylase: CP968_07000.
  Phosphatidate <=> CDP-diacylglycerol. CTP + Phosphatidate <=> Diphosphate + CDP-diacylglycerol (R01799, EC 2.7.7.41). Catalysed by phosphatidate cytidylyltransferase: CP968_09655.
  Phosphatidate <=> 1-Acyl-sn-glycerol 3-phosphate. Phosphatidate + CoA <=> 1-Acyl-sn-glycerol 3-phosphate + Acyl-CoA (R02241, EC 2.3.1.51). Catalysed by 1-acyl-sn-glycerol-3-phosphate acyltransferase: CP968_24060, CP968_25820, CP968_26715, CP968_28365.
  Phosphatidylcholine <=> 1,2-Diacyl-sn-glycerol. Phosphatidylcholine + H2O <=> 1,2-Diacyl-sn-glycerol + Choline phosphate (R01312, EC 3.1.4.3). Catalysed by phospholipase C: CP968_01090, CP968_08110, CP968_10130.
  1,2-Diacyl-sn-glycerol <=> Phosphatidate. ATP + 1,2-Diacyl-sn-glycerol <=> ADP + Phosphatidate (R02240, EC 2.7.1.107). Catalysed by diacylglycerol kinase (ATP): CP968_26445.

The pathway described above: Biosynthesis of secondary metabolites - Streptomyces subrutilus
KEGG pathway ssub01110
